Folate metabolism in Acinetobacter baumannii AB TG2022
Subsystem of AGORA2 Acinetobacter baumannii AB TG2022, a genome-scale metabolic model of Acinetobacter baumannii AB TG2022, version 2.01. It holds 24 reactions and 22 genes.

1. 4-amino-4-deoxychorismate synthase, EC 2.6.1.85
   chorismate + L-glutamine → 4-amino-4-deoxychorismate + L-glutamate  (cytosol)
   Genes: 1221275.3.203_22.peg or 1221275.3.3673_21.peg

2. 4-aminobenzoate synthase, EC 4.1.3.38
   4-amino-4-deoxychorismate → 4-Aminobenzoate + H+ + Pyruvate  (cytosol)
   Genes: 1221275.3.3131.peg

3. dihydropteroate synthase, EC 2.5.1.15
   2-Amino-4-hydroxy-6-hydroxymethyl-7,8-dihydropteridine + 4-Aminobenzoate → Dihydropteroate + H2O  (cytosol)
   Genes: B772_RS0109990

4. dihydrofolate synthase, EC 6.3.2.12
   ATP + Dihydropteroate + L-glutamate → ADP + 7,8-Dihydrofolate + H+ + phosphate  (cytosol)
   Genes: 1221275.3.955_11_19.peg

5. dihydrofolate reductase, EC 1.5.1.3
   7,8-Dihydrofolate + NADP+ ⇌ Folate + NADPH  (cytosol)
   Genes: B772_RS0106725

6. Dihydrofolate Reductase, EC 1.5.1.3
   7,8-Dihydrofolate + H+ + NADPH ⇌ NADP+ + 5,6,7,8-Tetrahydrofolate  (cytosol)
   Genes: 1221275.3.1270_12.peg or 1221275.3.1454_12.peg

7. TetrahydrofolateL-glutamate gamma-ligase (ADP-forming), EC 6.3.2.17
   ATP + L-glutamate + 5,6,7,8-Tetrahydrofolate → ADP + H+ + phosphate + Tetrahydrofolyl-[Glu](2)  (cytosol)
   Genes: 1221275.3.955_11_19.peg

8. dihydropteroate synthase, EC 2.5.1.15
   2-Amino-4-hydroxy-6-hydroxymethyl-7,8-dihydropteridine diphosphate + 4-Aminobenzoate → Dihydropteroate + Diphosphate  (cytosol)
   Genes: 1221275.3.1891.peg or 1221275.3.925.peg

9. Folylpolyglutamate Synthetase (10Fthf), EC 6.3.2.17
   10-Formyltetrahydrofolate + ATP + 4 L-glutamate → 10-formyltetrahydrofolate-[Glu](5) + ADP + 3 H2O + H+ + phosphate  (cytosol)
   Genes: B772_RS0105050 and B772_RS0105050

10. alkaline phosphatase (Dihydroneopterin), EC 3.1.3.1
   7,8-dihydroneopterin 3-triphosphate(4-) + 3 H2O → Dihydroneopterin + 2 H+ + 3 phosphate  (cytosol)
   Genes: B772_RS0106760

11. dihydroneopterin aldolase, EC 4.1.2.25
   Dihydroneopterin → 2-Amino-4-hydroxy-6-hydroxymethyl-7,8-dihydropteridine + glycolaldehyde  (cytosol)
   Genes: 1221275.3.591_7.peg

12. 2-amino-4-hydroxy-6-hydroxymethyldihydropteridine diphosphokinase, EC 2.7.6.3
   2-Amino-4-hydroxy-6-hydroxymethyl-7,8-dihydropteridine + ATP → 2-Amino-4-hydroxy-6-hydroxymethyl-7,8-dihydropteridine diphosphate + AMP + H+  (cytosol)
   Genes: 1221275.3.2424.peg or 1221275.3.592.peg

13. Meso-diaminopimelate D-dehydrogenase, EC 1.4.1.16
   meso-2,6-Diaminoheptanedioate + H2O + NADP+ ⇌ H+ + L-2-Amino-6-oxopimelate + NADPH + Ammonium  (cytosol)
   Genes: 1221275.3.787.peg

14. Dihydroneopterin triphosphate pyrophosphatase, EC 3.6.1.-
   7,8-dihydroneopterin 3-triphosphate(4-) + H2O → Dihydroneopterin monophosphate + H+ + Diphosphate  (cytosol)

15. Dihydroneopterin monophosphate dephosphorylase, EC 3.6.1.-
   Dihydroneopterin monophosphate + H2O → Dihydroneopterin + phosphate  (cytosol)

16. 5-Formethyltetrahydrofolate Cyclo-Ligase, EC 6.3.3.2
   5-formyltetrahydrofolate(2-) + ATP → ADP + 5,10-Methenyltetrahydrofolate + phosphate  (cytosol)
   Genes: B772_RS0103970

17. Methenyltetrahydrofolate Cyclohydrolase, EC 3.5.4.9
   H2O + 5,10-Methenyltetrahydrofolate ⇌ 10-Formyltetrahydrofolate + H+  (cytosol)
   Genes: B772_RS0109950 and B772_RS0109950

18. formyltetrahydrofolate deformylase, EC 3.5.1.10
   10-Formyltetrahydrofolate + H2O → Formate + H+ + 5,6,7,8-Tetrahydrofolate  (cytosol)
   Genes: B772_RS0108920

19. Methylenetetrahydrofolate Dehydrogenase (NADP), EC 1.5.1.5
   5,10-Methylenetetrahydrofolate + NADP+ ⇌ 5,10-Methenyltetrahydrofolate + NADPH  (cytosol)
   Genes: B772_RS0109950 and B772_RS0109950

20. methylenetetrahydrofolate reductase NADPH2, EC 1.5.1.20
   5-Methyltetrahydrofolate + NADP+ ⇌ 2 H+ + 5,10-Methylenetetrahydrofolate + NADPH  (cytosol)
   Genes: B772_RS0106060 or B772_RS0119140

21. GTP 7, 8-8, 9-Dihydrolase, EC 3.5.4.16
   GTP + H2O → Formamidopyrimidine nucleoside triphosphate  (cytosol)
   Genes: B772_RS0119275

22. Formamidopyrimidine Nucleoside Triphosphate 7, 8-8, 9-Dihydrolase, EC 3.5.4.16
   Formamidopyrimidine nucleoside triphosphate + H2O → 2,5-Diaminopyrimidine nucleoside triphosphate + Formate + H+  (cytosol)
   Genes: B772_RS0119275

23. GTP 7, 8-8, 9-Dihydrolase, EC 3.5.4.16
   2,5-Diaminopyrimidine nucleoside triphosphate → 2,5-Diamino-6-(5-triphosphoryl-3,4-trihydroxy-2-oxopentyl)- amino-4-oxopyrimidine  (cytosol)
   Genes: B772_RS0119275

24. 2-Amino-4-Hydroxy-6- (Erythro-1, 2, 3-Trihydroxypropyl) Dihydropteridine Triphosphate 7, 8-8, 9-Dihydrolase, EC 3.5.4.16
   7,8-dihydroneopterin 3-triphosphate(4-) + H2O → 2,5-Diamino-6-(5-triphosphoryl-3,4-trihydroxy-2-oxopentyl)- amino-4-oxopyrimidine  (cytosol)
   Genes: B772_RS0119275

Genes: 1221275.3.3131.peg, 1221275.3.203_22.peg, 1221275.3.3673_21.peg, B772_RS0106760, 1221275.3.787.peg, B772_RS0106725, 1221275.3.1270_12.peg, 1221275.3.1454_12.peg, 1221275.3.955_11_19.peg, 1221275.3.591_7.peg, B772_RS0109990, 1221275.3.1891.peg, 1221275.3.925.peg, B772_RS0105050, B772_RS0103970, B772_RS0108920, 1221275.3.2424.peg, 1221275.3.592.peg, B772_RS0106060, B772_RS0119140, B772_RS0109950, B772_RS0119275